# Cardiolipin Biosynthesis CL(a-13:0/i-14:0/i-12:0/i-12:0) (SMP0046012, PW046918)

Organism: Homo sapiens
Category: Disease

## Description
Cardiolipin (CL) is an important component of the inner mitochondrial membrane where it constitutes about 20% of the total lipid composition. It is essential for the optimal function of numerous enzymes that are involved in mitochondrial energy metabolism. (Wikipedia) Cardiolipin biosynthesis occurs mainly in the mitochondria, but there also exists an alternative synthesis route for CDP-diacylglycerol that takes place in the endoplasmic reticulum. This second route may supplement this pathway. All membrane-localized enzymes are coloured dark green in the image. First, dihydroxyacetone phosphate (or glycerone phosphate) from glycolysis is used by the cytosolic enzyme glycerol-3-phosphate dehydrogenase [NAD(+)] to synthesize sn-glycerol 3-phosphate. Second, the mitochondrial outer membrane enzyme glycerol-3-phosphate acyltransferase esterifies an acyl-group to the sn-1 position of sn-glycerol 3-phosphate to form 1-acyl-sn-glycerol 3-phosphate (lysophosphatidic acid or LPA). Third, the enzyme 1-acyl-sn-glycerol-3-phosphate acyltransferase converts LPA into phosphatidic acid (PA or 1,2-diacyl-sn-glycerol 3-phosphate) by esterifying an acyl-group to the sn-2 position of the glycerol backbone. PA is then transferred to the inner mitochondrial membrane to continue cardiolipin synthesis. Fourth, magnesium-dependent phosphatidate cytidylyltransferase catalyzes the conversion of PA into CDP-diacylglycerol. Fifth, CDP-diacylglycerol--glycerol-3-phosphate 3-phosphatidyltransferase synthesizes phosphatidylglycerophosphate (PGP). Sixth, phosphatidylglycerophosphatase and protein-tyrosine phosphatase dephosphorylates PGP to form phosphatidylglycerol (PG). Last, cardiolipin synthase catalyzes the synthesis of cardiolipin by transferring a phosphatidyl group from a second CDP-diacylglycerol to PG. It requires a divalent metal cation cofactor. Newly synthesized cardiolipins undergo remodeling, a process carried out by the enzyme tafazzin. A mutated tafazzin gene disrupts this post-synthetic remodeling and causes Barth syndrome (BTHS), an X-linked human disease (PMID: 16973164). BTHS patients seem to lack acyl specificity and consequently, many potential cardiolipin species can exist (PMID: 16226238).

## Proteins
Phosphatidate cytidylyltransferase 2 (CDS2, O95674); Cardiolipin synthase (CRLS1, Q9UJA2); CDP-diacylglycerol--glycerol-3-phosphate 3-phosphatidyltransferase, mitochondrial (PGS1, Q32NB8); Glycerol-3-phosphate acyltransferase 1, mitochondrial (GPAM, Q9HCL2); Glycerol-3-phosphate dehydrogenase [NAD(+)], cytoplasmic (GPD1, P21695); Phosphatidylglycerophosphatase and protein-tyrosine phosphatase 1 (PTPMT1, Q8WUK0); 1-acyl-sn-glycerol-3-phosphate acyltransferase epsilon (AGPAT5, Q9NUQ2)

## Metabolites
Anteisotridecanoyl-CoA; CDP-DG(a-13:0/i-14:0); CDP-DG(i-12:0/i-12:0); CL(a-13:0/i-14:0/i-12:0/i-12:0); Coenzyme A; Cytidine monophosphate; Cytidine triphosphate; Dihydroxyacetone phosphate; Glycerol 3-phosphate; Hydrogen Ion; Isotetradecanoyl-CoA; LPA(a-13:0/0:0); NAD; NADH; PA(a-13:0/i-14:0); PG(a-13:0/i-14:0); PGP(a-13:0/i-14:0); Phosphate; Pyrophosphate; Water

## Reactions
1. NADH + Dihydroxyacetone phosphate + Hydrogen Ion => NAD + Glycerol 3-phosphate; catalyst: Glycerol-3-phosphate dehydrogenase [NAD(+)], cytoplasmic (GPD1)
2. Anteisotridecanoyl-CoA + Glycerol 3-phosphate => Coenzyme A + LPA(a-13:0/0:0); catalyst: Glycerol-3-phosphate acyltransferase 1, mitochondrial (GPAM)
3. LPA(a-13:0/0:0) + Isotetradecanoyl-CoA => Coenzyme A + PA(a-13:0/i-14:0); catalyst: 1-acyl-sn-glycerol-3-phosphate acyltransferase epsilon (AGPAT5)
4. Cytidine triphosphate + PA(a-13:0/i-14:0) => CDP-DG(a-13:0/i-14:0) + Pyrophosphate; catalyst: Phosphatidate cytidylyltransferase 2 (CDS2); EC 2.7.7.41
5. CDP-DG(a-13:0/i-14:0) + Glycerol 3-phosphate => Cytidine monophosphate + PGP(a-13:0/i-14:0); catalyst: CDP-diacylglycerol--glycerol-3-phosphate 3-phosphatidyltransferase, mitochondrial (PGS1); EC 2.7.8.5
6. Water + PGP(a-13:0/i-14:0) => PG(a-13:0/i-14:0) + Phosphate; catalyst: Phosphatidylglycerophosphatase and protein-tyrosine phosphatase 1 (PTPMT1)
7. PG(a-13:0/i-14:0) + CDP-DG(i-12:0/i-12:0) => Cytidine monophosphate + CL(a-13:0/i-14:0/i-12:0/i-12:0); catalyst: Cardiolipin synthase (CRLS1)

## Linked pathways
Glycolysis via Dihydroxyacetone phosphate

## References
PMID 16678169, PMID 21173190, PMID 22409430, PMID 18238778, PMID 16460752, PMID 24549054, PMID 7772607, PMID 14702039, PMID 17974005